SRR9219961.asm1 (Gibbons-Lab/2021_microbiome_course_data): Nicotinate and nicotinamide metabolism
Organism: an organism or community that the file does not name
3 reactions and 3 genes.
The model file names no subsystems; reactions are grouped by the subsystem or pathway that their identifiers have in BiGG, VMH, KEGG or MetaCyc, so a group may be only a fragment of its pathway.

reaction | equation | compartment | EC | gene rule | PMID
ASPO2: L-aspartate oxidase | L-Aspartate + Nicotinamide adenine dinucleotide => 2 H+ + Iminoaspartate + Nicotinamide adenine dinucleotide - reduced | cytosol | 1.4.1.21 | k141_214_38 or k141_214_39 | -
ASPO2y: L-aspartate oxidase | L-Aspartate + Nicotinamide adenine dinucleotide phosphate => 2 H+ + Iminoaspartate + Nicotinamide adenine dinucleotide phosphate - reduced | cytosol | 1.4.1.21 | k141_214_38 | -
NAPRT: NAPRTase (rev) | H+ + Nicotinate + 5-Phospho-alpha-D-ribose 1-diphosphate <=> Nicotinate D-ribonucleotide + Diphosphate | cytosol | 2.4.2.11 | k141_12_9 | -